EMBL GEMs Bdellovibrio bacteriovorus R0: Nucleotide Metabolism
Organism: Bdellovibrio bacteriovorus R0
3 reactions and 3 genes.
The model file names no subsystems; reactions are grouped by the subsystem or pathway that their identifiers have in BiGG, VMH, KEGG or MetaCyc, so a group may be only a fragment of its pathway.

1. Adenylate kinase (Inorganic triphosphate), EC 2.7.4.3
   AMP + Inorganic triphosphate <-> ADP + Diphosphate  (cytosol)
   Genes: WP_061833399.1

2. CTP synthase  NH3, EC 6.3.4.2
   ATP + Ammonium + UTP -> ADP + CTP + 2 H+ + Phosphate  (cytosol)
   Genes: WP_061834937.1

3. 5-Methylcytosine aminohydrolase, EC 3.5.4.1
   H+ + H2O + 5-Methylcytosine <-> Ammonium + Thymine  (cytosol)
   Genes: WP_061834489.1